Pathway: Metabolic pathways - Trinickia violacea (part 6 of 8)
KEGG pathway tvl01100
Organism: Trinickia violacea (Prokaryotes > Bacteria > Betaproteobacteria > Trinickia)
Projected from a reference pathway through KEGG orthologs, so not all of it need apply to this organism.
Only part of this genome's gene assignments is listed here.

Further reactions:
- 3-(Methylthio)propanoyl-CoA <=> 3-(Methylthio)acryloyl-CoA. 3-(Methylthio)propanoyl-CoA + Acceptor <=> 3-(Methylthio)acryloyl-CoA + Reduced acceptor (R11130, EC 1.3.99.41). Catalysed by 3-(methylsulfanyl)propanoyl-CoA dehydrogenase: FAZ95_16115.
- Prephenate <=> L-Arogenate. Oxaloacetate + L-Arogenate <=> L-Aspartate + Prephenate (R01731, EC 2.6.1.57). Catalysed by aromatic-amino-acid transaminase: FAZ95_06265, FAZ95_27870.
- 1-Acylglycerol <=> Glycerol. 1-Acylglycerol + H2O <=> Glycerol + Fatty acid (R01351, EC 3.1.1.23). Catalysed by acylglycerol lipase: FAZ95_16145.
- L-Ornithine <=> D-Ornithine (R00672, EC 5.1.1.10). Catalysed by amino-acid racemase: FAZ95_08470.
- L-Arogenate <=> L-Phenylalanine. L-Arogenate <=> L-Phenylalanine + H2O + CO2 (R00691, EC 4.2.1.51). Catalysed by chorismate mutase / prephenate dehydratase: pheA.
- N-Acylsphingosine <=> Glucosylceramide. UDP-glucose + N-Acylsphingosine <=> UDP + Glucosylceramide (R01497, EC 2.4.1.80). Catalysed by ceramide glucosyltransferase: FAZ95_27900.
- Choline <=> Betaine aldehyde. Choline + Acceptor <=> Betaine aldehyde + Reduced acceptor (R01025, EC 1.1.99.1). Catalysed by choline dehydrogenase: betA (FAZ95_30300).
- Nitrate <=> Nitrite. Nitrate + Hydroquinone <=> Nitrite + Quinone + H2O (R09497, EC 1.7.5.1). Catalysed by nitrate reductase / nitrite oxidoreductase, beta subunit: narH; nitrate reductase gamma subunit: narI.
- Hexadecanoic acid <=> Palmitoyl-CoA. ATP + Hexadecanoic acid + CoA <=> AMP + Palmitoyl-CoA + Diphosphate (R01280, EC 6.2.1.3). Catalysed by long-chain-fatty-acid---CoA ligase: FAZ95_12605, FAZ95_19360.
- Ubiquinone + NADH + H+ => Ubiquinol + NAD+. Ubiquinone + NADH + H+ + 4 H+ <=> Ubiquinol + NAD+ + 4 H+ (R11945, EC 7.1.1.2). Catalysed by NADH-quinone oxidoreductase subunit A: FAZ95_06000; NADH-quinone oxidoreductase subunit D: FAZ95_06015; NADH-quinone oxidoreductase subunit E: nuoE (FAZ95_06020); NADH-quinone oxidoreductase subunit F: nuoF (FAZ95_06025); NADH-quinone oxidoreductase subunit H: nuoH (FAZ95_06035); NADH-quinone oxidoreductase subunit I: nuoI (FAZ95_06040); NADH-quinone oxidoreductase subunit J: FAZ95_06045; NADH-quinone oxidoreductase subunit K: nuoK (FAZ95_06050); NADH-quinone oxidoreductase subunit L: nuoL (FAZ95_06055); NADH-quinone oxidoreductase subunit N: nuoN (FAZ95_06065), nuoN (FAZ95_38450).
- Anthranilate <=> Catechol. Anthranilate + Oxygen + NADH + H+ <=> Catechol + Ammonia + CO2 + NAD+ (R00823, EC 1.14.12.1). Catalysed by anthranilate 1,2-dioxygenase large subunit: FAZ95_22310; anthranilate 1,2-dioxygenase small subunit: FAZ95_22305; anthranilate 1,2-dioxygenase ferredoxin component: FAZ95_22300.
- Anthranilate <=> Catechol. Anthranilate + Oxygen + NADPH + H+ <=> Catechol + Ammonia + CO2 + NADP+ (R00825, EC 1.14.12.1). Catalysed by anthranilate 1,2-dioxygenase large subunit: FAZ95_22310; anthranilate 1,2-dioxygenase small subunit: FAZ95_22305; anthranilate 1,2-dioxygenase ferredoxin component: FAZ95_22300.
- Salicylate <=> 2,5-Dihydroxybenzoate. Salicylate + NADH + Oxygen + H+ <=> 2,5-Dihydroxybenzoate + NAD+ + H2O (R07709, EC 1.14.13.172). Catalysed by naphthalene 1,2-dioxygenase ferredoxin component: FAZ95_10670.
- Salicylate <=> 2,5-Dihydroxybenzoate. Salicylate + NADPH + Oxygen + H+ <=> 2,5-Dihydroxybenzoate + NADP+ + H2O (R07710, EC 1.14.13.172). Catalysed by naphthalene 1,2-dioxygenase ferredoxin component: FAZ95_10670.
- 2-Oxoadipate <=> Glutaryl-CoA. 2-Oxoadipate + CoA + NAD+ <=> Glutaryl-CoA + CO2 + NADH + H+ (R01933, EC 1.2.1.-). Catalysed by dihydrolipoyl dehydrogenase: lpdA, FAZ95_10595; 2-oxoglutarate dehydrogenase E2 component (dihydrolipoamide succinyltransferase): odhB.
- N-Hydroxycadaverine <=> N1-Hydroxy-N1-succinylcadaverine. N-Hydroxycadaverine + Succinyl-CoA <=> N1-Hydroxy-N1-succinylcadaverine + CoA (R13599, EC 2.3.1.-). Catalysed by hydroxycadaverine acyltransferase: FAZ95_32960.
- Malonyl-[acyl-carrier protein] + Hexadecanoyl-[acp] <=> 3-Oxostearoyl-[acp]. Hexadecanoyl-[acp] + Malonyl-[acyl-carrier protein] <=> 3-Oxostearoyl-[acp] + Acyl-carrier protein + CO2 (R07762, EC 2.3.1.179, 2.3.1.41). Catalysed by 3-oxoacyl-[acyl-carrier-protein] synthase I: FAZ95_06650, FAZ95_16390; 3-oxoacyl-[acyl-carrier-protein] synthase II: fabF.
- 3-Oxostearoyl-[acp] <=> (3R)-3-Hydroxyoctadecanoyl-[acyl-carrier protein]. 3-Oxostearoyl-[acp] + NADPH + H+ <=> (3R)-3-Hydroxyoctadecanoyl-[acyl-carrier protein] + NADP+ (R07763, EC 1.1.1.100). Catalysed by 3-oxoacyl-[acyl-carrier protein] reductase: FAZ95_34875.
- (3R)-3-Hydroxyoctadecanoyl-[acyl-carrier protein] <=> (2E)-Octadecenoyl-[acp]. (3R)-3-Hydroxyoctadecanoyl-[acyl-carrier protein] <=> (2E)-Octadecenoyl-[acp] + H2O (R07764, EC 2.3.1.-, 4.2.1.-). Catalysed by 3-hydroxyacyl-[acyl-carrier-protein] dehydratase: fabZ.
- (2E)-Octadecenoyl-[acp] <=> Octadecanoyl-[acyl-carrier protein]. (2E)-Octadecenoyl-[acp] + NADH + H+ <=> Octadecanoyl-[acyl-carrier protein] + NAD+ (R07765, EC 1.3.1.9). Catalysed by enoyl-[acyl-carrier protein] reductase I: fabI.
- Retinol <=> Retinal. Retinol + NAD+ <=> Retinal + NADH + H+ (R02124, EC 1.1.1.1). Catalysed by alcohol dehydrogenase: FAZ95_27675; S-(hydroxymethyl)glutathione dehydrogenase / alcohol dehydrogenase: FAZ95_03775, FAZ95_11985; alcohol dehydrogenase, propanol-preferring: adhP (FAZ95_12230), FAZ95_27640.
- Acetoacetyl-CoA <=> (S)-3-Hydroxybutanoyl-CoA. (S)-3-Hydroxybutanoyl-CoA + NADP+ <=> Acetoacetyl-CoA + NADPH + H+ (R01976, EC 1.1.1.157). Catalysed by 3-hydroxybutyryl-CoA dehydrogenase: FAZ95_06125.
- 3-Oxopropanoate <=> beta-Alanine. L-Alanine + 3-Oxopropanoate <=> Pyruvate + beta-Alanine (R00907, EC 2.6.1.18). Catalysed by beta-alanine--pyruvate transaminase: FAZ95_17050, FAZ95_22155.
- 3-Oxopropanoate <=> beta-Alanine. beta-Alanine + 2-Oxoglutarate <=> 3-Oxopropanoate + L-Glutamate (R00908, EC 2.6.1.19). Catalysed by 4-aminobutyrate aminotransferase: FAZ95_34065.
- Propanoyl-CoA <=> Propanoyl phosphate. Propanoyl-CoA + Orthophosphate <=> Propanoyl phosphate + CoA (R00921, EC 2.3.1.8). Catalysed by phosphate acetyltransferase: pta, FAZ95_12370, FAZ95_27695.
- Propanoyl-CoA <=> 2-Methylacetoacetyl-CoA. Propanoyl-CoA + Acetyl-CoA <=> CoA + 2-Methylacetoacetyl-CoA (R00927, EC 2.3.1.16). Catalysed by acetyl-CoA acyltransferase: FAZ95_02715.
- Propanoyl-CoA <=> Enzyme N6-(S-propyldihydrolipoyl)lysine. Propanoyl-CoA + Enzyme N6-(dihydrolipoyl)lysine <=> CoA + Enzyme N6-(S-propyldihydrolipoyl)lysine (R10998, EC 2.3.1.168). Catalysed by 2-oxoisovalerate dehydrogenase E2 component (dihydrolipoyl transacylase): FAZ95_31285.
- 2-Chloro-3-oxoadipate <=> 2,5-Dichloro-4-oxohex-2-enedioate. 2,5-Dichloro-4-oxohex-2-enedioate + 2 NADH + 2 H+ <=> 2-Chloro-3-oxoadipate + Hydrochloric acid + 2 NAD+ (R06848, EC 1.3.1.32). Catalysed by maleylacetate reductase: FAZ95_22770, FAZ95_22930.
- Fumarate <=> L-Aspartate. L-Aspartate <=> Fumarate + Ammonia (R00490, EC 4.3.1.1). Catalysed by aspartate ammonia-lyase: FAZ95_06390, aspA (FAZ95_28315).
- L-Glutamate <=> L-Glutamine. L-Glutamine + H2O <=> L-Glutamate + Ammonia (R00256, EC 3.5.1.2, 6.3.5.5). Catalysed by glutaminase: FAZ95_30550; carbamoyl-phosphate synthase large subunit: carB; carbamoyl-phosphate synthase small subunit: carA.
- 2-Oxoglutarate <=> L-Glutamate. 2 L-Glutamate + NADP+ <=> L-Glutamine + 2-Oxoglutarate + NADPH + H+ (R00114, EC 1.4.1.13). Catalysed by glutamate synthase (NADPH) large chain: FAZ95_19910; glutamate synthase (NADPH) small chain: FAZ95_19905.
- L-Glutamate <=> (S)-1-Pyrroline-5-carboxylate. (S)-1-Pyrroline-5-carboxylate + NAD+ + 2 H2O <=> L-Glutamate + NADH + H+ (R00707, EC 1.2.1.88). Catalysed by 1-pyrroline-5-carboxylate dehydrogenase: pruA; RHH-type transcriptional regulator, proline utilization regulon repressor / proline dehydrogenase / delta 1-pyrroline-5-carboxylate dehydrogenase: putA.
- 2-Oxoglutarate <=> L-Glutamate. L-Glutamate + NAD+ + H2O <=> 2-Oxoglutarate + Ammonia + NADH + H+ (R00243, EC 1.4.1.2, 1.4.1.3). Catalysed by glutamate dehydrogenase (NAD(P)+): FAZ95_18800; glutamate dehydrogenase: FAZ95_33995.
- Glyoxylate <=> 2-Hydroxy-3-oxopropanoate. 2 Glyoxylate <=> 2-Hydroxy-3-oxopropanoate + CO2 (R00013, EC 4.1.1.47). Catalysed by tartronate-semialdehyde synthase: gcl (FAZ95_09640).
- Glyoxylate <=> Glycolate. Glycolate + NADP+ <=> Glyoxylate + NADPH + H+ (R00465, EC 1.1.1.79). Catalysed by glyoxylate/hydroxypyruvate/2-ketogluconate reductase: FAZ95_10335, FAZ95_15820; glyoxylate/hydroxypyruvate reductase: FAZ95_01685, FAZ95_20615.
- (4R)-4-Hydroxy-2-oxoglutarate <=> L-erythro-4-Hydroxyglutamate. L-erythro-4-Hydroxyglutamate + 2-Oxoglutarate <=> (4R)-4-Hydroxy-2-oxoglutarate + L-Glutamate (R05052, EC 2.6.1.1). Catalysed by aspartate aminotransferase: FAZ95_38320.
- L-erythro-4-Hydroxyglutamate <=> L-1-Pyrroline-3-hydroxy-5-carboxylate. L-1-Pyrroline-3-hydroxy-5-carboxylate + NAD+ + 2 H2O <=> L-erythro-4-Hydroxyglutamate + NADH + H+ (R04444, EC 1.2.1.88). Catalysed by 1-pyrroline-5-carboxylate dehydrogenase: pruA; RHH-type transcriptional regulator, proline utilization regulon repressor / proline dehydrogenase / delta 1-pyrroline-5-carboxylate dehydrogenase: putA.
- L-erythro-4-Hydroxyglutamate <=> L-1-Pyrroline-3-hydroxy-5-carboxylate. L-1-Pyrroline-3-hydroxy-5-carboxylate + NADP+ + 2 H2O <=> L-erythro-4-Hydroxyglutamate + NADPH + H+ (R04445, EC 1.2.1.88). Catalysed by 1-pyrroline-5-carboxylate dehydrogenase: pruA; RHH-type transcriptional regulator, proline utilization regulon repressor / proline dehydrogenase / delta 1-pyrroline-5-carboxylate dehydrogenase: putA.
- L-erythro-4-Hydroxyglutamate <=> L-4-Hydroxyglutamate semialdehyde. L-erythro-4-Hydroxyglutamate + NADH + H+ <=> L-4-Hydroxyglutamate semialdehyde + NAD+ + H2O (R05051, EC 1.2.1.88). Catalysed by 1-pyrroline-5-carboxylate dehydrogenase: pruA; RHH-type transcriptional regulator, proline utilization regulon repressor / proline dehydrogenase / delta 1-pyrroline-5-carboxylate dehydrogenase: putA.
- (4R)-4-Hydroxy-2-oxoglutarate <=> L-erythro-4-Hydroxyglutamate. D-Aspartate + (4R)-4-Hydroxy-2-oxoglutarate <=> Oxaloacetate + L-erythro-4-Hydroxyglutamate (R05053, EC 2.6.1.21). Catalysed by D-alanine transaminase: FAZ95_02005.
- Glyoxylate <=> Glycolate. Glycolate + Acceptor <=> Glyoxylate + Reduced acceptor (R00476, EC 1.1.99.14). Catalysed by glycolate dehydrogenase FAD-binding subunit: glcE; glycolate dehydrogenase iron-sulfur subunit: glcF.
- L-Serine + Glyoxylate <=> Glycine + Hydroxypyruvate. L-Serine + Pyruvate <=> Hydroxypyruvate + L-Alanine (R00585, EC 2.6.1.51). Catalysed by alanine-glyoxylate transaminase / serine-glyoxylate transaminase / serine-pyruvate transaminase: FAZ95_10440, FAZ95_22050.
- Glycolaldehyde <=> Glycolate. Glycolaldehyde + NAD+ + H2O <=> Glycolate + NADH + H+ (R01333, EC 1.2.1.21). Catalysed by lactaldehyde dehydrogenase / glycolaldehyde dehydrogenase: aldA (FAZ95_27515).
- Pyridoxine <=> Pyridoxine phosphate. ATP + Pyridoxine <=> ADP + Pyridoxine phosphate (R01909, EC 2.7.1.35). Catalysed by pyridoxine kinase: pdxY (FAZ95_07280).
- Hydroxypyruvate <=> 2-Hydroxy-3-oxopropanoate (R01394, EC 5.3.1.22). Catalysed by hydroxypyruvate isomerase: hyi (FAZ95_09635), hyi (FAZ95_31580).
- Glycine <=> L-Threonine. L-Threonine <=> Glycine + Acetaldehyde (R00751, EC 4.1.2.48). Catalysed by threonine aldolase: ltaE (FAZ95_34245).
- Ammonia <=> Hydroxylamine. Ammonia + NAD+ + H2O <=> Hydroxylamine + NADH + H+ (R00143, EC 1.7.99.1). Catalysed by hydroxylamine reductase: hcp (FAZ95_12385).
- alpha-Aminopropiononitrile <=> Alanine. alpha-Aminopropiononitrile + 2 H2O <=> Alanine + Ammonia (R03542, EC 3.5.5.1). Catalysed by nitrilase: FAZ95_12085, FAZ95_27810, FAZ95_28810.
- gamma-Amino-gamma-cyanobutanoate <=> Glutamate. gamma-Amino-gamma-cyanobutanoate + 2 H2O <=> Glutamate + Ammonia (R01887, EC 3.5.5.1). Catalysed by nitrilase: FAZ95_12085, FAZ95_27810, FAZ95_28810.
- L-Aspartate <=> D-Aspartate (R00491, EC 5.1.1.13). Catalysed by aspartate racemase: FAZ95_23070, FAZ95_28310.
- Acetate <=> Acetyl-CoA. ATP + Acetate + CoA <=> ADP + Acetyl-CoA + Orthophosphate (R00229, EC 6.2.1.13). Catalysed by acetate---CoA ligase (ADP-forming): FAZ95_14595.
- Acetate <=> Acetyl adenylate. ATP + Acetate <=> Diphosphate + Acetyl adenylate (R00316, EC 6.2.1.1). Catalysed by acetyl-CoA synthetase: FAZ95_00120, acs, FAZ95_13625, FAZ95_32560.
- Acetyl adenylate <=> Acetyl-CoA. Acetyl adenylate + CoA <=> AMP + Acetyl-CoA (R00236, EC 6.2.1.1). Catalysed by acetyl-CoA synthetase: FAZ95_00120, acs, FAZ95_13625, FAZ95_32560.
- Acetaldehyde <=> Acetate. Acetaldehyde + NAD+ + H2O <=> Acetate + NADH + H+ (R00710, EC 1.2.1.3). Catalysed by aldehyde dehydrogenase (NAD+): FAZ95_05080, FAZ95_20605, FAZ95_22735, FAZ95_25575, FAZ95_32860.
- Acetaldehyde <=> Acetate. Acetaldehyde + NADP+ + H2O <=> Acetate + NADPH + H+ (R00711, EC 1.2.1.-). Catalysed by aldehyde dehydrogenase: FAZ95_00110, FAZ95_12200.
- Phosphonoacetaldehyde <=> Phosphonoacetate. Phosphonoacetaldehyde + NAD+ + H2O <=> Phosphonoacetate + NADH + H+ (R04251, EC 1.2.1.-). Catalysed by phosphonoacetaldehyde dehydrogenase: phnY (FAZ95_30590).
- Phosphonoacetate <=> Acetate. Phosphonoacetate + H2O <=> Acetate + Orthophosphate (R00318, EC 3.11.1.2). Catalysed by phosphonoacetate hydrolase: phnA (FAZ95_30585).
- Methylphosphonate <=> alpha-D-Ribose 1-methylphosphonate 5-triphosphate. ATP + Methylphosphonate <=> alpha-D-Ribose 1-methylphosphonate 5-triphosphate + Adenine (R10185, EC 2.7.8.37). Catalysed by alpha-D-ribose 1-methylphosphonate 5-triphosphate synthase subunit PhnL: phnL (FAZ95_34175); alpha-D-ribose 1-methylphosphonate 5-triphosphate synthase subunit PhnH: phnH (FAZ95_34155); alpha-D-ribose 1-methylphosphonate 5-triphosphate synthase subunit PhnG: phnG (FAZ95_34150).
- D-Ribose 1,5-bisphosphate <=> 5-Phospho-alpha-D-ribose 1-diphosphate. D-Ribose 1,5-bisphosphate + ATP <=> 5-Phospho-alpha-D-ribose 1-diphosphate + ADP (R06836, EC 2.7.4.23). Catalysed by ribose 1,5-bisphosphokinase: phnN (FAZ95_34135).
- Methylglyoxal <=> Pyruvate. Methylglyoxal + NAD+ + H2O <=> Pyruvate + NADH + H+ (R00203, EC 1.2.1.22). Catalysed by lactaldehyde dehydrogenase / glycolaldehyde dehydrogenase: aldA.
- Pyruvate <=> (R)-Lactate. (R)-Lactate + 2 Ferricytochrome c <=> Pyruvate + 2 Ferrocytochrome c + 2 H+ (R00197, EC 1.1.2.4). Catalysed by D-lactate dehydrogenase (cytochrome): FAZ95_18485.
- Acetyl phosphate <=> Acetate. Acetyl phosphate + H2O <=> Acetate + Orthophosphate (R00317, EC 3.6.1.7). Catalysed by acylphosphatase: FAZ95_03185, FAZ95_03320, FAZ95_23825, FAZ95_24910.
- Pyruvate <=> Acetyl-CoA. Pyruvate + CoA + NAD+ <=> Acetyl-CoA + CO2 + NADH + H+ (R00209, EC 1.2.1.104). Catalysed by pyruvate dehydrogenase E1 component: aceE (FAZ95_08505), mdeB (FAZ95_11695); dihydrolipoyl dehydrogenase: lpdA, FAZ95_10595; pyruvate dehydrogenase E2 component (dihydrolipoyllysine-residue acetyltransferase): aceF (FAZ95_08510), FAZ95_17850.
- Pyruvate <=> (R)-Lactate. (R)-Lactate + NAD+ <=> Pyruvate + NADH + H+ (R00704, EC 1.1.1.28). Catalysed by D-lactate dehydrogenase: FAZ95_18140.
- Pyruvate <=> L-Cysteine. L-Cysteine + H2O <=> Hydrogen sulfide + Pyruvate + Ammonia (R00782, EC 4.4.1.13). Catalysed by cysteine-S-conjugate beta-lyase: FAZ95_10180; cysteine-S-conjugate beta-lyase: FAZ95_35865.
- L-Cystine <=> Thiocysteine. L-Cystine + H2O <=> Pyruvate + Ammonia + Thiocysteine (R02408, EC 4.4.1.13). Catalysed by cysteine-S-conjugate beta-lyase: FAZ95_10180; cysteine-S-conjugate beta-lyase: FAZ95_35865.
- L-Cysteate <=> 3-Sulfopyruvate. L-Cysteate + 2-Oxoglutarate <=> 3-Sulfopyruvate + L-Glutamate (R02433, EC 2.6.1.1). Catalysed by aspartate aminotransferase: FAZ95_38320.
- Pyruvate <=> D-Alanine. D-Alanine + 2-Oxoglutarate <=> Pyruvate + D-Glutamate (R01148, EC 2.6.1.21). Catalysed by D-alanine transaminase: FAZ95_02005.
- D-Alanine <=> D-Alanyl-D-alanine. ATP + 2 D-Alanine <=> ADP + Orthophosphate + D-Alanyl-D-alanine (R01150, EC 6.3.2.4). Catalysed by D-alanine-D-alanine ligase: FAZ95_19295.
- Pyruvate <=> D-Alanine. D-Amino acid + Pyruvate <=> 2-Oxo acid + D-Alanine (R01344, EC 2.6.1.21). Catalysed by D-alanine transaminase: FAZ95_02005.
- Pyruvate <=> Mercaptopyruvate. Mercaptopyruvate + Thioredoxin <=> Hydrogen sulfide + Pyruvate + Thioredoxin disulfide (R03105, EC 2.8.1.2). Catalysed by thiosulfate/3-mercaptopyruvate sulfurtransferase: FAZ95_37440.
- L-Cysteine <=> D-Cysteine (R00903, EC 5.1.1.10). Catalysed by amino-acid racemase: FAZ95_08470.
- Pyruvate <=> Acetate. Pyruvate + Ubiquinone + H2O <=> Acetate + Ubiquinol + CO2 (R03145, EC 1.2.5.1). Catalysed by pyruvate dehydrogenase (quinone): FAZ95_29110, poxB (FAZ95_29645), poxB (FAZ95_33350).
- 3-Sulfinylpyruvate <=> 3-Sulfino-L-alanine. 3-Sulfino-L-alanine + 2-Oxoglutarate <=> 3-Sulfinylpyruvate + L-Glutamate (R02619, EC 2.6.1.1). Catalysed by aspartate aminotransferase: FAZ95_38320.
- 3-Sulfino-L-alanine <=> Sulfur dioxide. 3-Sulfino-L-alanine <=> L-Alanine + Sulfur dioxide (R00863, EC 4.1.1.12). Catalysed by aspartate 4-decarboxylase: FAZ95_22685.
- L-Cysteine + [Enzyme]-cysteine <=> [Enzyme]-S-sulfanylcysteine. [Enzyme]-cysteine + L-Cysteine <=> [Enzyme]-S-sulfanylcysteine + L-Alanine (R07460, EC 2.8.1.7). Catalysed by cysteine desulfurase: FAZ95_08560.
- 3-Sulfino-L-alanine <=> Hypotaurine. 3-Sulfino-L-alanine <=> Hypotaurine + CO2 (R02466, EC 4.1.1.15). Catalysed by glutamate decarboxylase: FAZ95_22690.
- Taurine <=> L-Cysteate. L-Cysteate <=> Taurine + CO2 (R01682, EC 4.1.1.15). Catalysed by glutamate decarboxylase: FAZ95_22690.
- Sulfoacetaldehyde <=> Acetyl phosphate. Sulfoacetaldehyde + Orthophosphate <=> Acetyl phosphate + Sulfite (R05651, EC 2.3.3.15). Catalysed by sulfoacetaldehyde acetyltransferase: xsc (FAZ95_11745).
- Mercaptopyruvate <=> L-Cysteine. L-Cysteine + 2-Oxoglutarate <=> Mercaptopyruvate + Glutamate (R00896, EC 2.6.1.1). Catalysed by aspartate aminotransferase: FAZ95_38320.
- Phosphoenolpyruvate <=> Pyruvate. Nucleoside triphosphate + Pyruvate <=> NDP + Phosphoenolpyruvate (R02320, EC 2.7.1.40). Catalysed by pyruvate kinase: pyk.
- Oxaloacetate <=> L-Aspartate. L-Aspartate + H2O + Oxygen <=> Oxaloacetate + Ammonia + Hydrogen peroxide (R00357, EC 1.4.3.16). Catalysed by L-aspartate oxidase: nadB.
- Glyoxylate <=> Glycolate. Glycolate + NAD+ <=> Glyoxylate + NADH + H+ (R00717, EC 1.1.1.29). Catalysed by glycerate dehydrogenase: FAZ95_15265, FAZ95_27105.
- 2-Oxoglutarate <=> Succinyl-CoA. 2-Oxoglutarate + CoA + NAD+ <=> Succinyl-CoA + CO2 + NADH + H+ (R08549, EC 1.2.1.105). Catalysed by 2-oxoglutarate dehydrogenase E1 component: FAZ95_12705; dihydrolipoyl dehydrogenase: lpdA, FAZ95_10595; 2-oxoglutarate dehydrogenase E2 component (dihydrolipoamide succinyltransferase): odhB.
- D-Glutamate <=> D-Glutamine. D-Glutamine + H2O <=> D-Glutamate + Ammonia (R01579, EC 3.5.1.2). Catalysed by glutaminase: FAZ95_30550.
- L-Glutamine <=> D-Glutamine (R00579, EC 5.1.1.10). Catalysed by amino-acid racemase: FAZ95_08470.
- (3S)-Citramalyl-CoA <=> Itaconyl-CoA. (3S)-Citramalyl-CoA <=> Itaconyl-CoA + H2O (R02491, EC 4.2.1.56). Catalysed by itaconyl-CoA hydratase: FAZ95_35740.
- (3S)-Citramalyl-CoA <=> (S)-2-Methylmalate. Succinyl-CoA + (S)-2-Methylmalate <=> Succinate + (3S)-Citramalyl-CoA (R03154, EC 2.8.3.22). Catalysed by itaconate CoA-transferase: FAZ95_32285.
- Long-chain acyl-[acyl-carrier protein] <=> 5'-Methylthioadenosine. Acyl-[acyl-carrier protein] + S-Adenosyl-L-methionine <=> Acyl-carrier protein + 5'-Methylthioadenosine + N-Acyl-L-homoserine lactone (R08940, EC 2.3.1.184). Catalysed by acyl homoserine lactone synthase: FAZ95_32635; acyl homoserine lactone synthase: FAZ95_32595.
- Succinate semialdehyde <=> 2,4-Dihydroxyhept-2-enedioate. Succinate semialdehyde + Pyruvate <=> 2,4-Dihydroxyhept-2-enedioate (R01647, EC 4.1.2.52). Catalysed by 4-hydroxy-2-oxoheptanedioate aldolase: hpaI (FAZ95_35565).
- 2-Methylpropanoyl-CoA <=> 2-Methylprop-2-enoyl-CoA. 2-Methylpropanoyl-CoA + Acceptor <=> 2-Methylprop-2-enoyl-CoA + Reduced acceptor (R02661, EC 1.3.8.1, 1.3.8.7). Catalysed by butyryl-CoA dehydrogenase: FAZ95_01735; acyl-CoA dehydrogenase: FAZ95_13550, FAZ95_14910.
- 2-Methylprop-2-enoyl-CoA <=> (S)-3-Hydroxyisobutyryl-CoA. 2-Methylprop-2-enoyl-CoA + H2O <=> (S)-3-Hydroxyisobutyryl-CoA (R04224, EC 4.2.1.17). Catalysed by enoyl-CoA hydratase: FAZ95_19400.
- (S)-Methylmalonate semialdehyde <=> Propanoyl-CoA. (S)-Methylmalonate semialdehyde + CoA + NAD+ <=> Propanoyl-CoA + CO2 + NADH + H+ (R00935, EC 1.2.1.27). Catalysed by malonate-semialdehyde dehydrogenase (acetylating) / methylmalonate-semialdehyde dehydrogenase: FAZ95_21660, FAZ95_28070, FAZ95_32565.
- (S)-Methylmalonate semialdehyde <=> Methylmalonate. (S)-Methylmalonate semialdehyde + NAD+ + H2O <=> Methylmalonate + NADH + H+ (R03869, EC 1.2.1.3). Catalysed by aldehyde dehydrogenase (NAD+): FAZ95_05080, FAZ95_20605, FAZ95_22735, FAZ95_25575, FAZ95_32860.
- (S)-Methylmalonate semialdehyde <=> L-3-Aminoisobutanoate. L-Alanine + (S)-Methylmalonate semialdehyde <=> Pyruvate + L-3-Aminoisobutanoate (R04187, EC 2.6.1.18). Catalysed by beta-alanine--pyruvate transaminase: FAZ95_17050, FAZ95_22155.
- 2-Methylpropanoyl-CoA <=> [Dihydrolipoyllysine-residue (2-methylpropanoyl)transferase] S-(2-methylpropanoyl)dihydrolipoyllysine. 2-Methylpropanoyl-CoA + Enzyme N6-(dihydrolipoyl)lysine <=> CoA + [Dihydrolipoyllysine-residue (2-methylpropanoyl)transferase] S-(2-methylpropanoyl)dihydrolipoyllysine (R02662, EC 2.3.1.168). Catalysed by 2-oxoisovalerate dehydrogenase E2 component (dihydrolipoyl transacylase): FAZ95_31285.
- Phenylpyruvate <=> 2-Hydroxyphenylacetate. Phenylpyruvate + Oxygen <=> 2-Hydroxyphenylacetate + CO2 (R01372, EC 1.13.11.27). Catalysed by 4-hydroxyphenylpyruvate dioxygenase: hppD, FAZ95_30280.
- 2-Benzylmalic acid <=> 3-Benzylmalic acid (R10501, EC 4.2.1.-). Catalysed by 3-benzylmalate isomerase: FAZ95_38350.
- D-Phenylalanine <=> Phenylpyruvate. D-Phenylalanine + 2-Oxoglutarate <=> Phenylpyruvate + D-Glutamate (R01582, EC 2.6.1.21). Catalysed by D-alanine transaminase: FAZ95_02005.
- 2-Phenylacetamide <=> Phenylacetic acid. 2-Phenylacetamide + H2O <=> Phenylacetic acid + Ammonia (R02540, EC 3.5.1.4). Catalysed by amidase: FAZ95_17565, FAZ95_22010, FAZ95_26725, FAZ95_27850, FAZ95_34370.
- Phenylacetic acid <=> Phenylacetaldehyde. Phenylacetaldehyde + NAD+ + H2O <=> Phenylacetic acid + NADH + H+ (R02536, EC 1.2.1.39). Catalysed by phenylacetaldehyde dehydrogenase: FAZ95_22765.
- Benzene-1,2,4-triol <=> 2-Maleylacetate. Benzene-1,2,4-triol + Oxygen <=> 2-Maleylacetate (R03891, EC 1.13.11.37). Catalysed by hydroxyquinol 1,2-dioxygenase: FAZ95_22925.
- Benzene-1,2,4-triol <=> 3-Hydroxy-cis,cis-muconate. Benzene-1,2,4-triol + Oxygen <=> 3-Hydroxy-cis,cis-muconate (R04061, EC 1.13.11.37). Catalysed by hydroxyquinol 1,2-dioxygenase: FAZ95_22925.
- 2,5-Dihydroxybenzoate <=> Maleylpyruvate. 2,5-Dihydroxybenzoate + Oxygen <=> Maleylpyruvate (R02656, EC 1.13.11.4). Catalysed by gentisate 1,2-dioxygenase: gtdA (FAZ95_29415).
- 3-Fumarylpyruvate <=> Fumarate + Pyruvate. 3-Fumarylpyruvate + H2O <=> Fumarate + Pyruvate (R01085, EC 3.7.1.20). Catalysed by fumarylpyruvate hydrolase: FAZ95_02345.
- L-Phenylalanine <=> 2-Phenylacetamide. L-Phenylalanine + Oxygen <=> 2-Phenylacetamide + CO2 (R00698, EC 1.11.1.21). Catalysed by catalase-peroxidase: katG (FAZ95_31855).
- 4-Hydroxyphenylacetaldehyde <=> 4-Hydroxyphenylacetate. 4-Hydroxyphenylacetaldehyde + NAD+ + H2O <=> 4-Hydroxyphenylacetate + NADH + H+ (R02695, EC 1.2.1.39). Catalysed by phenylacetaldehyde dehydrogenase: FAZ95_22765.
- 4-Hydroxyphenylacetate <=> 3,4-Dihydroxyphenylacetate. 4-Hydroxyphenylacetate + Oxygen + NADH + H+ <=> 3,4-Dihydroxyphenylacetate + NAD+ + H2O (R02698, EC 1.14.14.9). Catalysed by flavin reductase (NADH): hpaC.
- 4-Coumaryl alcohol <=> p-Hydroxyphenyl lignin (R04007, EC 1.11.1.21). Catalysed by catalase-peroxidase: katG.
- Coniferyl alcohol <=> Guaiacyl lignin (R02596, EC 1.11.1.21). Catalysed by catalase-peroxidase: katG.
- Sinapyl alcohol <=> Syringyl lignin (R03919, EC 1.11.1.21). Catalysed by catalase-peroxidase: katG.
- Itaconate <=> Itaconyl-CoA. ATP + Itaconate + CoA <=> ADP + Orthophosphate + Itaconyl-CoA (R02404, EC 6.2.1.5). Catalysed by succinyl-CoA synthetase alpha subunit: sucD; succinyl-CoA synthetase beta subunit: sucC.
- Itaconate <=> Itaconyl-CoA. Succinyl-CoA + Itaconate <=> Succinate + Itaconyl-CoA (R02407, EC 2.8.3.-). Catalysed by itaconate CoA-transferase: FAZ95_32285.
- 2-Deoxy-5-keto-D-gluconic acid 6-phosphate <=> 2-Deoxy-5-keto-D-gluconic acid. 2-Deoxy-5-keto-D-gluconic acid + ATP <=> 2-Deoxy-5-keto-D-gluconic acid 6-phosphate + ADP (R05661, EC 2.7.1.92). Catalysed by 5-dehydro-2-deoxygluconokinase: iolC (FAZ95_13445).
- Guanosine 3'-diphosphate 5'-triphosphate <=> Guanosine 3',5'-bis(diphosphate). Guanosine 3'-diphosphate 5'-triphosphate + H2O <=> Guanosine 3',5'-bis(diphosphate) + Orthophosphate (R03409, EC 3.6.1.11, 3.6.1.40). Catalysed by exopolyphosphatase / guanosine-5'-triphosphate,3'-diphosphate pyrophosphatase: ppx (FAZ95_14045).
- GDP <=> GTP. GTP + Pyruvate <=> GDP + Phosphoenolpyruvate (R00430, EC 2.7.1.40). Catalysed by pyruvate kinase: pyk.
- GTP <=> 3',5'-Cyclic GMP. GTP <=> 3',5'-Cyclic GMP + Diphosphate (R00434, EC 4.6.1.1). Catalysed by adenylate cyclase: FAZ95_10550, FAZ95_23145.
- Xanthosine 5'-phosphate <=> Xanthosine. Xanthosine 5'-phosphate + H2O <=> Xanthosine + Orthophosphate (R02719, EC 3.1.3.5). Catalysed by 5'/3'-nucleotidase: surE.
- Xanthosine <=> Xanthine. Xanthosine + Orthophosphate <=> Xanthine + alpha-D-Ribose 1-phosphate (R02297, EC 2.4.2.1). Catalysed by purine/pyrimidine-nucleoside phosphorylase: FAZ95_30780.
- dGTP <=> dGMP. dGTP + H2O <=> dGMP + Diphosphate (R01855, EC 3.6.1.-). Catalysed by XTP/dITP diphosphohydrolase: rdgB (FAZ95_16595).
- Deoxyguanosine <=> dGMP. dGMP + H2O <=> Deoxyguanosine + Orthophosphate (R01968, EC 3.1.3.5). Catalysed by 5'/3'-nucleotidase: surE.
- Tetrahydrofolate <=> 10-Formyltetrahydrofolate. 10-Formyltetrahydrofolate + H2O <=> Formate + Tetrahydrofolate (R00944, EC 3.5.1.10). Catalysed by formyltetrahydrofolate deformylase: purU (FAZ95_02510), purU (FAZ95_10780), purU (FAZ95_30400).
- L-Methionine <=> Methanethiol. O-Acetyl-L-homoserine + Methanethiol <=> L-Methionine + Acetate (R00651, EC 2.5.1.49). Catalysed by O-acetylhomoserine (thiol)-lyase: FAZ95_13295.
- Thiosulfate <=> Sulfite. Thiosulfate + Cyanide ion <=> Sulfite + Thiocyanate (R01931, EC 2.8.1.1). Catalysed by thiosulfate/3-mercaptopyruvate sulfurtransferase: FAZ95_37440.
- AMP <=> Adenosine. ATP + Adenosine <=> ADP + AMP (R00185, EC 2.7.1.20). Catalysed by adenosine kinase: FAZ95_19085.
- Adenosine <=> Adenine. Adenosine + Orthophosphate <=> Adenine + alpha-D-Ribose 1-phosphate (R01561, EC 2.4.2.1). Catalysed by purine-nucleoside/S-methyl-5'-thioadenosine phosphorylase / adenosine deaminase: pgeF; purine/pyrimidine-nucleoside phosphorylase: FAZ95_30780.
- ATP <=> 3',5'-Cyclic AMP. ATP <=> 3',5'-Cyclic AMP + Diphosphate (R00089, EC 4.6.1.1). Catalysed by adenylate cyclase: FAZ95_10550, FAZ95_23145.
- dATP <=> dADP. dATP + Pyruvate <=> dADP + Phosphoenolpyruvate (R01138, EC 2.7.1.40). Catalysed by pyruvate kinase: pyk.
- dADP <=> dAMP. ATP + dAMP <=> ADP + dADP (R01547, EC 2.7.4.3). Catalysed by adenylate kinase: FAZ95_04015.
- dAMP <=> Deoxyadenosine. dAMP + H2O <=> Deoxyadenosine + Orthophosphate (R02088, EC 3.1.3.5). Catalysed by 5'/3'-nucleotidase: surE.
- L-Methionine <=> Methanethiol. L-Methionine + H2O <=> Methanethiol + Ammonia + 2-Oxobutanoate (R00654, EC 4.4.1.11). Catalysed by methionine-gamma-lyase: FAZ95_31760.
- L-Methionine <=> L-Methionine S-oxide. L-Methionine + Thioredoxin disulfide + H2O <=> L-Methionine S-oxide + Thioredoxin (R02025, EC 1.8.4.14). Catalysed by L-methionine (R)-S-oxide reductase: FAZ95_10490.
- Cob(I)yrinate a,c diamide <=> Adenosyl cobyrinate a,c diamide. Cob(I)yrinate a,c diamide + ATP <=> Adenosyl cobyrinate a,c diamide + Triphosphate (R05220, EC 2.5.1.17). Catalysed by cob(I)alamin adenosyltransferase: FAZ95_18480; cob(I)alamin adenosyltransferase: cobO.
- Dimethylallyl diphosphate <=> tRNA containing 6-isopentenyladenosine. Dimethylallyl diphosphate + tRNA adenine <=> Diphosphate + tRNA containing 6-isopentenyladenosine (R01122, EC 2.5.1.75). Catalysed by tRNA dimethylallyltransferase: miaA (FAZ95_18365).
- 3-Methyl-2-oxobutanoic acid <=> L-Valine. L-Valine + Pyruvate <=> 3-Methyl-2-oxobutanoic acid + L-Alanine (R01215, EC 2.6.1.66). Catalysed by alanine-synthesizing transaminase: FAZ95_09755.
- 3-Methyl-2-oxobutanoic acid <=> [Dihydrolipoyllysine-residue (2-methylpropanoyl)transferase] S-(2-methylpropanoyl)dihydrolipoyllysine. 3-Methyl-2-oxobutanoic acid + Enzyme N6-(lipoyl)lysine <=> [Dihydrolipoyllysine-residue (2-methylpropanoyl)transferase] S-(2-methylpropanoyl)dihydrolipoyllysine + CO2 (R01701, EC 1.2.4.4). Catalysed by 2-oxoisovalerate dehydrogenase E1 component subunit alpha: pdhA; 2-oxoisovalerate dehydrogenase E1 component: FAZ95_17855.
- 2-Oxobutanoate <=> 2-(alpha-Hydroxypropyl)thiamine diphosphate. 2-Oxobutanoate + Thiamin diphosphate <=> 2-(alpha-Hydroxypropyl)thiamine diphosphate + CO2 (R10996, EC 1.2.4.4). Catalysed by 2-oxoisovalerate dehydrogenase E1 component subunit alpha: pdhA; 2-oxoisovalerate dehydrogenase E1 component: FAZ95_17855.
- 2-(alpha-Hydroxypropyl)thiamine diphosphate <=> Enzyme N6-(S-propyldihydrolipoyl)lysine. 2-(alpha-Hydroxypropyl)thiamine diphosphate + Enzyme N6-(lipoyl)lysine <=> Enzyme N6-(S-propyldihydrolipoyl)lysine + Thiamin diphosphate (R10997, EC 1.2.4.4). Catalysed by 2-oxoisovalerate dehydrogenase E1 component subunit alpha: pdhA; 2-oxoisovalerate dehydrogenase E1 component: FAZ95_17855.
- (S)-3-Methyl-2-oxopentanoic acid <=> [Dihydrolipoyllysine-residue (2-methylpropanoyl)transferase] S-(2-methylbutanoyl)dihydrolipoyllysine. (S)-3-Methyl-2-oxopentanoic acid + Enzyme N6-(lipoyl)lysine <=> [Dihydrolipoyllysine-residue (2-methylpropanoyl)transferase] S-(2-methylbutanoyl)dihydrolipoyllysine + CO2 (R04225, EC 1.2.4.4). Catalysed by 2-oxoisovalerate dehydrogenase E1 component subunit alpha: pdhA; 2-oxoisovalerate dehydrogenase E1 component: FAZ95_17855.
- (S)-2-Methylbutanoyl-CoA <=> [Dihydrolipoyllysine-residue (2-methylpropanoyl)transferase] S-(2-methylbutanoyl)dihydrolipoyllysine. (S)-2-Methylbutanoyl-CoA + Enzyme N6-(dihydrolipoyl)lysine <=> CoA + [Dihydrolipoyllysine-residue (2-methylpropanoyl)transferase] S-(2-methylbutanoyl)dihydrolipoyllysine (R03174, EC 2.3.1.168). Catalysed by 2-oxoisovalerate dehydrogenase E2 component (dihydrolipoyl transacylase): FAZ95_31285.
- alpha-D-Glucose <=> D-Fructose (R00878, EC 5.3.1.5). Catalysed by xylose isomerase: xylA (FAZ95_18320).
- D-Fructose <=> D-Fructose 6-phosphate. ATP + D-Fructose <=> ADP + D-Fructose 6-phosphate (R00760, EC 2.7.1.4). Catalysed by fructokinase: FAZ95_01575.
